46228.9 (emmamglass/ProbioticsAndWomensHealth): Drug metabolism - other enzymes
Organism: [Ruminococcus] lactaris
8 reactions and 7 genes.
The model file names no subsystems; reactions are grouped by the subsystem or pathway that their identifiers have in BiGG, VMH, KEGG or MetaCyc, so a group may be only a fragment of its pathway.
Identifiers like rto:RTO_18890 are KEGG genes, often of other species, which seem to stand in for this genome's matching genes.

- 5-Fluorouridine + ATP <=> 5-Fluorouridine monophosphate + ADP + H+ in the cytosol. ATP:5-fluorouridine 5'-phosphotransferase (EC 2.7.1.48), encoded by rto:RTO_18890.
- 6-Methylmercaptopurine + PRPP <=> 6-Methylthioinosine-5'-monophosphate + PPi + H+ in the cytosol. 6-Methylthiopurine 5'-Monophosphate Ribonucleotide:Diphosphate Phospho-D-Ribosyltransferase (EC 2.4.2.8), encoded by rto:RTO_30220.
- Mercaptopurine + PRPP <=> 6-Thioinosine 5'-monophosphate + PPi + H+ in the cytosol. 6-Thioinosine 5'-Monophosphate:Diphosphate Phospho-D-Ribosyltransferase (EC 2.4.2.8), encoded by rto:RTO_30220.
- H2O + NAD + 6-Thioinosine 5'-monophosphate <=> 6-Thioxanthine 5'-monophosphate + NADH + H+ in the cytosol. 6-thioinosine 5'-monophosphate:NAD+ oxidoreductase (EC 1.1.1.205), encoded by sul:SYO3AOP1_0805 or rto:RTO_15710.
- 6-Thioxanthine 5'-monophosphate + H2O + ATP + L-Glutamine <=> 6-Thioguanosine monophosphate + PPi + AMP + L-Glutamate + 3 H+ in the cytosol. 6-Thioxanthine 5'-Monophosphate:L-Glutamine Amido-Ligase (Amp-Forming) (EC 6.3.5.2), encoded by ehl:EHLA_2614.
- Thioguanine + PRPP <=> PPi + H+ + 6-Thioguanosine monophosphate in the cytosol. 6-Thioguanosine Monophosphate:Diphosphate Phospho-D-Ribosyltransferase (EC 2.4.2.8), encoded by rto:RTO_30220.
- 2-Fluoro-3-ureidopropionic acid + H2O + 2 H+ => alpha-Fluoro-beta-alanine + CO2 + NH3 in the cytosol. alpha-fluoro-beta-ureidopropionic acid amidohydrolase (EC 3.5.1.6), encoded by bprs:CK3_24770.
- 5'-Deoxy-5-fluorocytidine + H2O + H+ <=> Doxifluridine + NH3 in the cytosol. 5'-deoxy-5-fluorocytidine aminohydrolase (EC 3.5.4.5), encoded by bpro:PMF13cell1_05094.

Genes: rto:RTO_18890, ehl:EHLA_2614, rto:RTO_30220, sul:SYO3AOP1_0805, rto:RTO_15710, bprs:CK3_24770, bpro:PMF13cell1_05094